One subsystem of AGORA2 Escherichia coli KTE133, a genome-scale metabolic model of Escherichia coli KTE133, version 2.01: 12 reactions and 19 genes.

reaction | equation | compartment | EC | gene rule | PMID
D-Glutamate hydro-lyase (cyclizing) | D-Glutamate ⇌ 5-Oxo-D-proline + Water | cytosol | - | WIW_RS09910 | -
glutamate racemase | D-Glutamate ⇌ L-glutamate | cytosol | 5.1.1.3 | 1169386.3.4174.peg | -
4-aminobutyrate transaminase | 4-Aminobutanoate + 2-Oxoglutarate ⇌ L-glutamate + Succinic semialdehyde | cytosol | 2.6.1.19 | WIW_RS09790 | -
L-Alanine Transaminase | 2-Oxoglutarate + L-alanine ⇌ L-glutamate + Pyruvate | cytosol | 2.6.1.2 | 1169386.3.2454.peg | -
ATP:L-glutamate 1-phosphotransferase | ATP + L-glutamate + proton ⇌ ADP + L-Glutamyl 1-phosphate | cytosol | - | WIW_RS08380 or WP_000111269.1 | -
Glutamine Synthetase | ATP + L-glutamate + Ammonium → ADP + L-glutamine + proton + hydrogenphosphate | cytosol | 6.3.1.2 | 1169386.3.4071_18.peg | -
glutaminase | L-glutamine + Water → L-glutamate + Ammonium | cytosol | 1.4.1.13, 1.4.7.1, 3.5.1.2, 3.5.1.38, 4.3.3.6, 6.3.4.2, 6.3.5.2, 6.3.5.4, 6.3.5.5 | 1169386.3.1619.peg or 1169386.3.582.peg | -
Glutamate Decarboxylase | L-glutamate + proton → 4-Aminobutanoate + Carbon dioxide | cytosol | 4.1.1.15 | WIW_RS05215 or (WP_000978629.1 or WP_001295380.1) | -
L-Glutamate:NADP+ oxidoreductase (transaminating) | 2 L-glutamate + Nicotinamide adenine dinucleotide phosphate ⇌ 2-Oxoglutarate + L-glutamine + proton + Nicotinamide adenine dinucleotide phosphate - reduced | cytosol | 1.4.1.13 | WIW_RS06760 and (WIW_RS06755 or WIW_RS09850) | -
glutamate synthase (NADH2) | 2-Oxoglutarate + L-glutamine + proton + Nicotinamide adenine dinucleotide - reduced → 2 L-glutamate + Nicotinamide adenine dinucleotide | cytosol | 1.4.1.13 | 1169386.3.2603_2.peg or 1169386.3.3380_1.peg or 1169386.3.3381_2.peg | -
1-pyrroline-5-carboxylate dehydrogenase | 1-Pyrroline-5-carboxylate + 2 Water + Nicotinamide adenine dinucleotide → L-glutamate + proton + Nicotinamide adenine dinucleotide - reduced | cytosol | 1.5.1.12 | WIW_RS17680 | -
1-pyrroline-5-carboxylate dehydrogenase | L-Glutamate 5-semialdehyde + Water + Nicotinamide adenine dinucleotide → L-glutamate + 2 proton + Nicotinamide adenine dinucleotide - reduced | cytosol | 1.5.1.12 | WIW_RS17680 | -

Genes: WIW_RS09790, 1169386.3.2454.peg, WIW_RS08380, WP_000111269.1, 1169386.3.4071_18.peg, WIW_RS05215, WP_000978629.1, WP_001295380.1, WIW_RS09910, 1169386.3.1619.peg, 1169386.3.582.peg, WIW_RS06760, WIW_RS06755, WIW_RS09850, 1169386.3.4174.peg, 1169386.3.2603_2.peg, 1169386.3.3380_1.peg, 1169386.3.3381_2.peg, WIW_RS17680

Subsystem: Glutamate metabolism